Cardiolipin Biosynthesis CL(10:0/12:0/15:1(9Z)/29:0) (SMP0003008, PW003806)

Organism: Saccharomyces cerevisiae
Category: Metabolite Pathway / Metabolic

Description
The biosynthesis of cardiolipin (CL) begins in the endoplasmic reticulum. Glycerone phosphate interacts with an NADPH resulting in the release of NADP and glycerol 3-phosphate. Glycerol 3-phosphate reacts with glycerol-3-phosphate O-acyltransferase resulting in the release of 1-acyl-sn-glycerol 3-phosphate (lysophosphatidic acid or LysoPA). The resulting compound reacts with an acyl-CoA via lysophosphatidate acyltransferase, resulting in the release of a phosphatidic acid (PA or 1,2-diacyl-sn-glycerol 3-phosphate). Phosphatidic acid is transported to the mitochondrial outer membrane. Once in, it gets transported into the mitochondrial inner membrane. The phosphatidic acid reacts with cytidine triphosphate through a phosphatidate cytidyltransferase resulting in the release of a CDP-diacylglycerol (CDP-DG). The resulting compound reacts with a glycerol 3-phosphate through a CDP-diacylglycerol-glycerol-3-phosphate 3-phosphatidyltransferase resulting in the release of cytidine monophosphate and phosphatidylglycerophosphate (PGP). PGP reacts with phosphatidylglycerophosphatase GEP4 resulting in the release of phosphatidylglycerol (PG). PG reacts with a CDP-DG through a cardiolipin synthase resulting in the release of CL and cytidine monophosphate. Cardiolipin remodelling begins with the removal of an acyl chain to form 1-monolysocardiolipin (1-MLCL) via the lipase Cld1p. This is followed by the enzyme Taz1p transferring an acyl chain from a phospholipid (e.g. phosphatidylcholine) to reform cardiolipin.

Reactions
1. Hydrogen Ion + Glycerone phosphate + NADPH => NADP + Glycerol 3-phosphate
2. (2E)-Hexadecenoyl-CoA + Glycerol 3-phosphate => Coenzyme A + 1-palmitoylglycerol 3-phosphate; enzyme: Glycerol-3-phosphate O-acyltransferase (GPT2, SCT1)
3. Palmityl-CoA + 1-palmitoylglycerol 3-phosphate => Coenzyme A + PA(10:0/12:0); enzyme: oleoyl-CoA: lysophosphatidate acyltransferase (LOA1, ALE1, TGL4, SLC1, TGL5)
4. Transport: PA(10:0/12:0) [Endoplasmic Reticulum] => PA(10:0/12:0) [Mitochondrial Outer Membrane]; transporter: ERMES COMPLEX (MMM1, MDM12, MDM10, MDM34)
5. Transport: PA(10:0/12:0) [Mitochondrial Outer Membrane] => PA(10:0/12:0) [Inner Membrane]; transporter: Ups1/Mdm35p heterodimer (UPS1, MDM35)
6. PA(10:0/12:0) + Cytidine triphosphate + Hydrogen Ion => CDP-DG(10:0/12:0) + Pyrophosphate; enzyme: Phosphatidate cytidylyltransferase (CDS1, TAM41); EC 2.7.7.41
7. CDP-DG(10:0/12:0) + Glycerol 3-phosphate => Cytidine monophosphate + PGP(16:0/16:0) + Hydrogen Ion; enzyme: CDP-diacylglycerol--glycerol-3-phosphate 3-phosphatidyltransferase (PGS1); EC 2.7.8.5
8. Water + PGP(16:0/16:0) => PG(16:0/16:0) + Phosphate; enzyme: Phosphatidylglycerophosphatase GEP4, mitochondrial (GEP4); EC 3.1.3.27
9. PG(16:0/16:0) + CDP-DG(15:1(9Z)/29:0) => Cytidine monophosphate + Hydrogen Ion + CL(10:0/12:0/15:1(9Z)/29:0); enzyme: Cardiolipin synthase (CMP-forming) (CRD1); EC 2.7.8.41
10. CL(10:0/12:0/15:1(9Z)/29:0) => CL(10:0/12:0/15:1(9Z)/29:0) (the change is not specified)
11. CL(10:0/12:0/15:1(9Z)/29:0) => 1-MLCL(0:0/16:0/16:0/16:0); enzyme: lipase Cldp1 (CENPK1137D_3078)
12. 1-MLCL(0:0/16:0/16:0/16:0) => 2-MLCL(16:0/16:0/16:0/0:0)
13. 2-MLCL(16:0/16:0/16:0/0:0) => 2-MLCL(16:0/16:0/16:0/0:0) (the change is not specified)
14. 2-MLCL(16:0/16:0/16:0/0:0) => CL(10:0/12:0/15:1(9Z)/29:0); enzyme: transacylase Taz1p (CENPK1137D_1833)

Proteins
Glycerol-3-phosphate O-acyltransferase 2 (GPT2, P36148); Glycerol-3-phosphate O-acyltransferase 1 (SCT1, P32784); acyl-CoA:lyso-phospholipid acyltransferase (ALE1, Q08548); Probable 1-acyl-sn-glycerol-3-phosphate acyltransferase (SLC1, P33333); Lipase 4 (TGL4, P36165); Lysophosphatidic acid:oleoyl-CoA acyltransferase 1 (LOA1, Q06508); Lipase 5 (TGL5, Q12043); CDP-diacylglycerol--glycerol-3-phosphate 3-phosphatidyltransferase (PGS1, P25578); Phosphatidate cytidylyltransferase, mitochondrial (TAM41, P53230); Phosphatidylglycerophosphatase GEP4, mitochondrial (GEP4, P38812); Protein UPS1, mitochondrial (UPS1, Q05776); Mitochondrial distribution and morphology protein 34 (MDM34, P53083); Phosphatidate cytidylyltransferase (CDS1, P38221); Mitochondrial distribution and morphology protein 35 (MDM35, O60200); Maintenance of mitochondrial morphology protein 1 (MMM1, P41800); Mitochondrial distribution and morphology protein 10 (MDM10, P18409); Mitochondrial distribution and morphology protein 12 (MDM12, Q92328); Cardiolipin synthase (CMP-forming) (CRD1, Q07560); lipase Cldp1 (CENPK1137D_3078, N1P9W4); transacylase Taz1p (CENPK1137D_1833, N1NWI7)

Metabolites
(2E)-Hexadecenoyl-CoA; 1-MLCL(0:0/16:0/16:0/16:0); 1-palmitoylglycerol 3-phosphate; 2-MLCL(16:0/16:0/16:0/0:0); CDP-DG(10:0/12:0); CDP-DG(15:1(9Z)/29:0); CL(10:0/12:0/15:1(9Z)/29:0); Coenzyme A; Cytidine monophosphate; Cytidine triphosphate; Glycerol 3-phosphate; Glycerone phosphate; Hydrogen Ion; NADP; NADPH; PA(10:0/12:0); PG(16:0/16:0); PGP(16:0/16:0); Palmityl-CoA; Phosphate; Pyrophosphate; Water

References
PMID 8196651, PMID 7961476, PMID 15210723, PMID 7476212, PMID 8789261, PMID 9169874, PMID 11544256, PMID 8196765, PMID 24374639, PMID 7608137, PMID 1332308, PMID 8972579, PMID 8203164